A KEGG organism pathway
Organism: Rhodomicrobium lacus (Prokaryotes > Bacteria > Alphaproteobacteria > Rhodomicrobium)
The steps and any description are KEGG's general ones. This genome's genes are matched to them by orthology.
Only part of this genome's gene assignments is listed here. (part 1 of 2)

Reaction sequence 1
1) Cob(II)yrinate a,c diamide => Adenosyl cobyrinate a,c diamide. 2 ATP + 2 Cob(II)yrinate a,c diamide + [Reduced NADPH---hemoprotein reductase] <=> 2 Triphosphate + 2 Adenosyl cobyrinate a,c diamide + [Oxidized NADPH---hemoprotein reductase] (R12184, EC 2.5.1.17). Catalysed by cob(I)alamin adenosyltransferase: QMO75_15925.
2) Adenosyl cobyrinate a,c diamide => Adenosyl cobyrinate hexaamide. Adenosyl cobyrinate a,c diamide + 4 L-Glutamine + 4 ATP + 4 H2O <=> Adenosyl cobyrinate hexaamide + 4 L-Glutamate + 4 Orthophosphate + 4 ADP (R05225, EC 6.3.5.10). Catalysed by adenosylcobyric acid synthase: QMO75_12200, QMO75_16435.
3) Adenosyl cobyrinate hexaamide => Adenosyl cobinamide. ATP + Adenosyl cobyrinate hexaamide + (R)-1-Aminopropan-2-ol <=> ADP + Orthophosphate + Adenosyl cobinamide (R07302, EC 6.3.1.10). Catalysed by cobalamin biosynthesis protein CobC: QMO75_08630; adenosylcobinamide-phosphate synthase: cbiB (QMO75_08635).
4) Adenosyl cobinamide => Adenosyl cobinamide phosphate. Adenosyl cobinamide + ATP <=> Adenosyl cobinamide phosphate + ADP (R05221, EC 2.7.1.156). Catalysed by adenosylcobinamide kinase / adenosylcobinamide-phosphate guanylyltransferase: QMO75_08475. Alternatively: Adenosyl cobinamide + GTP <=> Adenosyl cobinamide phosphate + GDP (R06558, EC 2.7.1.156). Catalysed by adenosylcobinamide kinase / adenosylcobinamide-phosphate guanylyltransferase: QMO75_08475.
  Alternative to steps 3-4: Adenosyl cobyrinate hexaamide => Adenosyl cobinamide phosphate. Adenosyl cobyrinate hexaamide + D-1-Aminopropan-2-ol O-phosphate + ATP <=> Adenosyl cobinamide phosphate + ADP + Orthophosphate (R06529, EC 6.3.1.10). Catalysed by cobalamin biosynthesis protein CobC: QMO75_08630; adenosylcobinamide-phosphate synthase: cbiB.
5) Adenosyl cobinamide phosphate => Adenosine-GDP-cobinamide. Adenosyl cobinamide phosphate + GTP <=> Adenosine-GDP-cobinamide + Diphosphate (R05222, EC 2.7.7.62). Catalysed by adenosylcobinamide kinase / adenosylcobinamide-phosphate guanylyltransferase: QMO75_08475.
6) New starting compound: Dimethylbenzimidazole => N1-(5-Phospho-alpha-D-ribosyl)-5,6-dimethylbenzimidazole. Nicotinate D-ribonucleotide + Dimethylbenzimidazole <=> Nicotinate + N1-(5-Phospho-alpha-D-ribosyl)-5,6-dimethylbenzimidazole + H+ (R04148, EC 2.4.2.21). Catalysed by nicotinate-nucleotide--dimethylbenzimidazole phosphoribosyltransferase: cobT (QMO75_15350).
7) N1-(5-Phospho-alpha-D-ribosyl)-5,6-dimethylbenzimidazole => alpha-Ribazole. N1-(5-Phospho-alpha-D-ribosyl)-5,6-dimethylbenzimidazole + H2O <=> alpha-Ribazole + Orthophosphate (R04594, EC 3.1.3.73). Catalysed by alpha-ribazole phosphatase: QMO75_15360.
8) Adenosine-GDP-cobinamide + alpha-Ribazole => Cobamide coenzyme. Cobamide coenzyme + GMP <=> Adenosine-GDP-cobinamide + alpha-Ribazole (R05223, EC 2.7.8.26). Catalysed by adenosylcobinamide-GDP ribazoletransferase: cobS (QMO75_15355).

Reaction sequence 2 (genes listed for only part of it)
1) GTP => Formamidopyrimidine nucleoside triphosphate. GTP + H2O <=> Formamidopyrimidine nucleoside triphosphate (R00428, EC 3.5.4.16). Catalysed by GTP cyclohydrolase IA: folE (QMO75_03180).
2) Formamidopyrimidine nucleoside triphosphate => 2,5-Diaminopyrimidine nucleoside triphosphate. Formamidopyrimidine nucleoside triphosphate + H2O <=> 2,5-Diaminopyrimidine nucleoside triphosphate + Formate (R05046, EC 3.5.4.16). Catalysed by GTP cyclohydrolase IA: folE.
3) 2,5-Diaminopyrimidine nucleoside triphosphate <=> 2,5-Diamino-6-(5'-triphosphoryl-3',4'-trihydroxy-2'-oxopentyl)-amino-4-oxopyrimidine (R05048, EC 3.5.4.16). Catalysed by GTP cyclohydrolase IA: folE.
4) 2,5-Diamino-6-(5'-triphosphoryl-3',4'-trihydroxy-2'-oxopentyl)-amino-4-oxopyrimidine => 7,8-Dihydroneopterin 3'-triphosphate. 7,8-Dihydroneopterin 3'-triphosphate + H2O <=> 2,5-Diamino-6-(5'-triphosphoryl-3',4'-trihydroxy-2'-oxopentyl)-amino-4-oxopyrimidine (R04639, EC 3.5.4.16). Catalysed by GTP cyclohydrolase IA: folE.
5) 7,8-Dihydroneopterin 3'-triphosphate => Dihydroneopterin phosphate. Reaction R04638.
6) Dihydroneopterin phosphate => 7,8-Dihydroneopterin. Reaction R04621.
  Alternative to steps 5-6: 7,8-Dihydroneopterin 3'-triphosphate => 7,8-Dihydroneopterin. 7,8-Dihydroneopterin 3'-triphosphate + 3 H2O <=> 7,8-Dihydroneopterin + 3 Orthophosphate (R04620, EC 3.1.3.1). Catalysed by alkaline phosphatase: QMO75_07280.
7) 7,8-Dihydroneopterin => 6-(Hydroxymethyl)-7,8-dihydropterin. 7,8-Dihydroneopterin <=> Glycolaldehyde + 6-(Hydroxymethyl)-7,8-dihydropterin (R03504, EC 4.1.2.25). Catalysed by 7,8-dihydroneopterin aldolase/epimerase/oxygenase: QMO75_01295.
8) 6-(Hydroxymethyl)-7,8-dihydropterin => 6-Hydroxymethyl-7,8-dihydropterin diphosphate. ATP + 6-(Hydroxymethyl)-7,8-dihydropterin <=> AMP + 6-Hydroxymethyl-7,8-dihydropterin diphosphate (R03503, EC 2.7.6.3). Catalysed by 2-amino-4-hydroxy-6-hydroxymethyldihydropteridine diphosphokinase: folK (QMO75_14000).
9) From the product of step 7: 6-(Hydroxymethyl)-7,8-dihydropterin => Dihydropteroate. 6-(Hydroxymethyl)-7,8-dihydropterin + 4-Aminobenzoate <=> Dihydropteroate + H2O (R03066, EC 2.5.1.15). Catalysed by dihydropteroate synthase: folP (QMO75_14820).
10) From the product of step 8: 6-Hydroxymethyl-7,8-dihydropterin diphosphate => Dihydropteroate. 6-Hydroxymethyl-7,8-dihydropterin diphosphate + 4-Aminobenzoate <=> Diphosphate + Dihydropteroate (R03067, EC 2.5.1.15). Catalysed by dihydropteroate synthase: folP.
11) Dihydropteroate => Dihydrofolate. ATP + Dihydropteroate + L-Glutamate <=> ADP + Orthophosphate + Dihydrofolate (R02237, EC 6.3.2.12, 6.3.2.17). Catalysed by dihydrofolate synthase / folylpolyglutamate synthase: QMO75_04135.
12) Dihydrofolate <=> Tetrahydrofolate. Tetrahydrofolate + NAD+ <=> Dihydrofolate + NADH + H+ (R00936, EC 1.5.1.3). Catalysed by dihydrofolate reductase: QMO75_03310. Alternatively: Tetrahydrofolate + NADP+ <=> Dihydrofolate + NADPH + H+ (R00939, EC 1.5.1.3). Catalysed by dihydrofolate reductase: QMO75_03310.

Reaction sequence 3
1) UMP <=> UDP. ATP + UMP <=> ADP + UDP (R00158, EC 2.7.4.22). Catalysed by uridylate kinase: pyrH (QMO75_14935).
2) UDP <=> UTP. ATP + UDP <=> ADP + UTP (R00156, EC 2.7.4.6). Catalysed by nucleoside-diphosphate kinase: ndk (QMO75_03840).
3) UTP => CTP. ATP + UTP + Ammonia <=> ADP + Orthophosphate + CTP (R00571, EC 6.3.4.2). Catalysed by CTP synthase: QMO75_01040. Alternatively: ATP + UTP + L-Glutamine + H2O <=> ADP + Orthophosphate + CTP + L-Glutamate (R00573, EC 6.3.4.2). Catalysed by CTP synthase: QMO75_01040.
4) CTP <=> CDP. ATP + CDP <=> ADP + CTP (R00570, EC 2.7.4.6). Catalysed by nucleoside-diphosphate kinase: ndk.

Reaction sequence 4
1) L-Aspartate => Iminoaspartate. L-Aspartate + Oxygen <=> Iminoaspartate + Hydrogen peroxide (R00481, EC 1.4.3.16). Catalysed by L-aspartate oxidase: QMO75_06615.
2) Iminoaspartate => Quinolinate. Quinolinate + 2 H2O + Orthophosphate <=> Iminoaspartate + Glycerone phosphate (R04292, EC 2.5.1.72). Catalysed by quinolinate synthase: nadA (QMO75_06620).
3) Quinolinate => Nicotinate D-ribonucleotide. Nicotinate D-ribonucleotide + Diphosphate + CO2 <=> Quinolinate + 5-Phospho-alpha-D-ribose 1-diphosphate (R03348, EC 2.4.2.19). Catalysed by nicotinate-nucleotide pyrophosphorylase (carboxylating): nadC (QMO75_05895).
4) Nicotinate D-ribonucleotide => Deamino-NAD+. ATP + Nicotinate D-ribonucleotide <=> Diphosphate + Deamino-NAD+ (R03005, EC 2.7.7.18). Catalysed by nicotinate-nucleotide adenylyltransferase: QMO75_01345.
5) Deamino-NAD+ => NAD+. ATP + Deamino-NAD+ + Ammonia <=> AMP + Diphosphate + NAD+ (R00189, EC 6.3.1.5). Catalysed by NAD+ synthase: QMO75_14585.

Reaction sequence 5
1) Pantothenate => D-4'-Phosphopantothenate. ATP + Pantothenate <=> ADP + D-4'-Phosphopantothenate (R03018, EC 2.7.1.33). Catalysed by type I pantothenate kinase: coaA (QMO75_12445).
2) D-4'-Phosphopantothenate => (R)-4'-Phosphopantothenoyl-L-cysteine. CTP + D-4'-Phosphopantothenate + L-Cysteine <=> CMP + Diphosphate + (R)-4'-Phosphopantothenoyl-L-cysteine (R04231, EC 6.3.2.5). Catalysed by phosphopantothenoylcysteine decarboxylase / phosphopantothenate---cysteine ligase: QMO75_10505.
3) (R)-4'-Phosphopantothenoyl-L-cysteine => Pantetheine 4'-phosphate. (R)-4'-Phosphopantothenoyl-L-cysteine <=> Pantetheine 4'-phosphate + CO2 (R03269, EC 4.1.1.36). Catalysed by phosphopantothenoylcysteine decarboxylase / phosphopantothenate---cysteine ligase: QMO75_10505.
4) Pantetheine 4'-phosphate => Dephospho-CoA. ATP + Pantetheine 4'-phosphate <=> Diphosphate + Dephospho-CoA (R03035, EC 2.7.7.3). Catalysed by pantetheine-phosphate adenylyltransferase: coaD (QMO75_09440).
5) Dephospho-CoA => CoA. ATP + Dephospho-CoA <=> ADP + CoA (R00130, EC 2.7.1.24). Catalysed by dephospho-CoA kinase: coaE (QMO75_12375).

Reaction sequence 6
1) Pimeloyl-[acyl-carrier protein] => 8-Amino-7-oxononanoate. Pimeloyl-[acyl-carrier protein] + L-Alanine <=> 8-Amino-7-oxononanoate + Acyl-carrier protein + CO2 (R10124, EC 2.3.1.47). Catalysed by 8-amino-7-oxononanoate synthase: QMO75_11470.
2) New starting compound: Pimeloyl-CoA => 8-Amino-7-oxononanoate. Pimeloyl-CoA + L-Alanine <=> 8-Amino-7-oxononanoate + CoA + CO2 (R03210, EC 2.3.1.47). Catalysed by 8-amino-7-oxononanoate synthase: QMO75_11470.
3) 8-Amino-7-oxononanoate => 7,8-Diaminononanoate. S-Adenosyl-L-methionine + 8-Amino-7-oxononanoate <=> S-Adenosyl-4-methylthio-2-oxobutanoate + 7,8-Diaminononanoate (R03231, EC 2.6.1.62). Catalysed by adenosylmethionine---8-amino-7-oxononanoate aminotransferase: QMO75_12040.
4) 7,8-Diaminononanoate => Dethiobiotin. ATP + 7,8-Diaminononanoate + CO2 <=> ADP + Orthophosphate + Dethiobiotin (R03182, EC 6.3.3.3). Catalysed by dethiobiotin synthetase: bioD (QMO75_08480).
5) Dethiobiotin => Biotin. Dethiobiotin + Sulfur donor + 2 S-Adenosyl-L-methionine + 2 e- + 2 H+ <=> Biotin + 2 L-Methionine + 2 5'-Deoxyadenosine (R01078, EC 2.8.1.6). Catalysed by biotin synthase: bioB (QMO75_11475), hydE (QMO75_14180).

Reaction sequence 7
1) GTP => (8S)-3',8-Cyclo-7,8-dihydroguanosine 5'-triphosphate. GTP + S-Adenosyl-L-methionine + Reduced acceptor <=> (8S)-3',8-Cyclo-7,8-dihydroguanosine 5'-triphosphate + 5'-Deoxyadenosine + L-Methionine + Acceptor (R09394, EC 4.1.99.22). Catalysed by GTP 3',8-cyclase: moaA (QMO75_11690).
2) (8S)-3',8-Cyclo-7,8-dihydroguanosine 5'-triphosphate => Precursor Z. (8S)-3',8-Cyclo-7,8-dihydroguanosine 5'-triphosphate + H2O <=> Precursor Z + Diphosphate (R11372, EC 4.6.1.17). Catalysed by cyclic pyranopterin monophosphate synthase: moaC (QMO75_00985).
3) Precursor Z => Molybdopterin. Precursor Z + 2 Thiocarboxy-[sulfur-carrier protein] <=> Molybdopterin + 2 Sulfur-carrier protein (R09395, EC 2.8.1.12). Catalysed by molybdopterin synthase catalytic subunit: QMO75_04815.
4) Molybdopterin => Adenylated molybdopterin. ATP + Molybdopterin <=> Diphosphate + Adenylated molybdopterin (R09726, EC 2.7.7.75). Catalysed by molybdopterin adenylyltransferase: mog (QMO75_04820).
5) Adenylated molybdopterin => Molybdoenzyme molybdenum cofactor. Adenylated molybdopterin + Molybdate <=> Molybdoenzyme molybdenum cofactor + AMP + H2O (R09735, EC 2.10.1.1). Catalysed by molybdopterin molybdotransferase: QMO75_01075.

Reaction sequence 8
1) IMP => N6-(1,2-Dicarboxyethyl)-AMP. GTP + IMP + L-Aspartate <=> GDP + Orthophosphate + N6-(1,2-Dicarboxyethyl)-AMP (R01135, EC 6.3.4.4). Catalysed by adenylosuccinate synthase: QMO75_06770.
2) N6-(1,2-Dicarboxyethyl)-AMP => AMP. N6-(1,2-Dicarboxyethyl)-AMP <=> Fumarate + AMP (R01083, EC 4.3.2.2). Catalysed by adenylosuccinate lyase: purB (QMO75_03600).
3) AMP => ADP. ATP + AMP <=> 2 ADP (R00127, EC 2.7.4.3). Catalysed by adenylate kinase: QMO75_10980.
4) ADP => ATP. ATP + NDP <=> ADP + Nucleoside triphosphate (R00331, EC 2.7.4.6). Catalysed by nucleoside-diphosphate kinase: ndk.

Reaction sequence 9
1) Octanoyl-[acp] => [Lipoyl-carrier protein E2]-N6-octanoyl-L-lysine. Octanoyl-[acp] + Lipoyl-carrier protein E2 <=> [Lipoyl-carrier protein E2]-N6-octanoyl-L-lysine + Acyl-carrier protein (R12427, EC 2.3.1.181). Catalysed by lipoyl(octanoyl) transferase: lipB (QMO75_02755).
2) [Lipoyl-carrier protein E2]-N6-octanoyl-L-lysine => Enzyme N6-(dihydrolipoyl)lysine. [Lipoyl-carrier protein E2]-N6-octanoyl-L-lysine + [Fe-S] cluster scaffold protein carrying a [4Fe-4S]2+ cluster + 2 S-Adenosyl-L-methionine + 2 Reduced [2Fe-2S] ferredoxin + 8 H+ <=> Enzyme N6-(dihydrolipoyl)lysine + [Fe-S] cluster scaffold protein + 2 Hydrogen sulfide + 4 Fe2+ + 2 L-Methionine + 2 5'-Deoxyadenosine + 2 Oxidized [2Fe-2S] ferredoxin (R12423, EC 2.8.1.8). Catalysed by lipoyl synthase: lipA (QMO75_02865).
3) From the substrate of step 1: Octanoyl-[acp] => [Glycine cleavage system H]-N6-octanoyl-L-lysine. Octanoyl-[acp] + Glycine cleavage system H <=> [Glycine cleavage system H]-N6-octanoyl-L-lysine + Acyl-carrier protein (R12428, EC 2.3.1.181). Catalysed by lipoyl(octanoyl) transferase: lipB.
4) [Glycine cleavage system H]-N6-octanoyl-L-lysine => Dihydrolipoylprotein. [Glycine cleavage system H]-N6-octanoyl-L-lysine + [Fe-S] cluster scaffold protein carrying a [4Fe-4S]2+ cluster + 2 S-Adenosyl-L-methionine + 2 Reduced [2Fe-2S] ferredoxin + 8 H+ <=> Dihydrolipoylprotein + [Fe-S] cluster scaffold protein + 2 Hydrogen sulfide + 4 Fe2+ + 2 L-Methionine + 2 5'-Deoxyadenosine + 2 Oxidized [2Fe-2S] ferredoxin (R12424, EC 2.8.1.8). Catalysed by lipoyl synthase: lipA.

Reaction sequence 10
1) L-Glutamate => gamma-L-Glutamyl-L-cysteine. ATP + L-Glutamate + L-Cysteine <=> ADP + Orthophosphate + gamma-L-Glutamyl-L-cysteine (R00894, EC 6.3.2.2). Catalysed by glutamate---cysteine ligase: QMO75_10225.
2) gamma-L-Glutamyl-L-cysteine => Glutathione. ATP + gamma-L-Glutamyl-L-cysteine + Glycine <=> ADP + Orthophosphate + Glutathione (R00497, EC 6.3.2.3). Catalysed by glutathione synthase: gshB (QMO75_07665).

Reaction sequence 11 (genes listed for only part of it)
1) Uroporphyrinogen III => Precorrin 2. 2 S-Adenosyl-L-methionine + Uroporphyrinogen III <=> 2 S-Adenosyl-L-homocysteine + Precorrin 2 (R03194, EC 2.1.1.107). Catalysed by uroporphyrin-III C-methyltransferase / precorrin-2 dehydrogenase / sirohydrochlorin ferrochelatase: cysG (QMO75_04555).
2) Precorrin 2 => Sirohydrochlorin. Precorrin 2 + NAD+ <=> Sirohydrochlorin + NADH + H+ (R03947, EC 1.3.1.76). Catalysed by uroporphyrin-III C-methyltransferase / precorrin-2 dehydrogenase / sirohydrochlorin ferrochelatase: cysG.
3) Sirohydrochlorin => Cobalt-sirohydrochlorin. Reaction R05807.
4) Cobalt-sirohydrochlorin => Cobalt-factor III. Cobalt-sirohydrochlorin + S-Adenosyl-L-methionine <=> Cobalt-factor III + S-Adenosyl-L-homocysteine (R05808, EC 2.1.1.151). Catalysed by precorrin-2/cobalt-factor-2 C20-methyltransferase: QMO75_08645.
5) Cobalt-factor III => Cobalt-precorrin 4. S-Adenosyl-L-methionine + Cobalt-factor III + Reduced acceptor <=> S-Adenosyl-L-homocysteine + Cobalt-precorrin 4 + Acceptor (R11580, EC 2.1.1.272). Catalysed by precorrin-3B C17-methyltransferase / cobalt-factor III methyltransferase: cobJ (QMO75_08650).
6) Cobalt-precorrin 4 => Cobalt-precorrin 5A. Cobalt-precorrin 4 + S-Adenosyl-L-methionine <=> Cobalt-precorrin 5A + S-Adenosyl-L-homocysteine (R05810, EC 2.1.1.271). Catalysed by precorrin-4/cobalt-precorrin-4 C11-methyltransferase: cobM (QMO75_08670).
7) Cobalt-precorrin 5A => Cobalt-precorrin 5B. Cobalt-precorrin 5A + H2O <=> Cobalt-precorrin 5B + Acetaldehyde (R07772, EC 3.7.1.12). Catalysed by cobalt-precorrin 5A hydrolase: QMO75_08665.
8) Cobalt-precorrin 5B => Cobalt-precorrin 6. Reaction R07773.
9) Cobalt-precorrin 6 => Cobalt-dihydro-precorrin 6. Cobalt-precorrin 6 + NADH + H+ <=> Cobalt-dihydro-precorrin 6 + NAD+ (R05812, EC 1.3.1.106). Catalysed by precorrin-6A/cobalt-precorrin-6A reductase: QMO75_08655.
10) Cobalt-dihydro-precorrin 6 => Cobalt-precorrin 7. Cobalt-dihydro-precorrin 6 + S-Adenosyl-L-methionine <=> Cobalt-precorrin 7 + S-Adenosyl-L-homocysteine + CO2 (R07774, EC 2.1.1.196). Catalysed by precorrin-6B C5,15-methyltransferase / cobalt-precorrin-6B C5,C15-methyltransferase: cbiE (QMO75_08660).
11) Cobalt-precorrin 7 => Cobalt-precorrin 8. Cobalt-precorrin 7 + S-Adenosyl-L-methionine <=> Cobalt-precorrin 8 + S-Adenosyl-L-homocysteine (R07775, EC 2.1.1.289). Catalysed by precorrin-6B C5,15-methyltransferase / cobalt-precorrin-6B C5,C15-methyltransferase: cbiE.
12) Cobalt-precorrin 8 <=> Cobyrinate (R05814, EC 5.4.99.60). Catalysed by precorrin-8X/cobalt-precorrin-8 methylmutase: QMO75_08640.
13) Cobyrinate => Cob(II)yrinate a,c diamide. Cobyrinate + 2 L-Glutamine + 2 ATP + 2 H2O <=> Cob(II)yrinate a,c diamide + 2 L-Glutamate + 2 ADP + 2 Orthophosphate (R05815, EC 6.3.5.11). Catalysed by cobyrinic acid a,c-diamide synthase: QMO75_08675.

Reaction sequence 12 (genes listed for only part of it)
1) L-Glutamate => L-Glutamyl-tRNA(Glu). tRNA(Glu) + L-Glutamate + ATP <=> L-Glutamyl-tRNA(Glu) + Diphosphate + AMP (R05578, EC 6.1.1.17). Catalysed by glutamyl-tRNA synthetase: gltX (QMO75_08805), gltX (QMO75_14600).
2) L-Glutamyl-tRNA(Glu) => (S)-4-Amino-5-oxopentanoate. Reaction R04109.
3) (S)-4-Amino-5-oxopentanoate => 5-Aminolevulinate. 5-Aminolevulinate <=> (S)-4-Amino-5-oxopentanoate (R02272, EC 5.4.3.8). Catalysed by glutamate-1-semialdehyde 2,1-aminomutase: QMO75_03705.
4) 5-Aminolevulinate => Porphobilinogen. 2 5-Aminolevulinate <=> Porphobilinogen + 2 H2O (R00036, EC 4.2.1.24). Catalysed by porphobilinogen synthase: hemB (QMO75_03955).
5) Porphobilinogen => Hydroxymethylbilane. 4 Porphobilinogen + H2O <=> Hydroxymethylbilane + 4 Ammonia (R00084, EC 2.5.1.61). Catalysed by hydroxymethylbilane synthase: hemC (QMO75_15325).
6) Hydroxymethylbilane => Uroporphyrinogen III. Hydroxymethylbilane <=> Uroporphyrinogen III + H2O (R03165, EC 4.2.1.75). Catalysed by uroporphyrinogen-III synthase: QMO75_15320.
7) Uroporphyrinogen III => Coproporphyrinogen III. Uroporphyrinogen III <=> Coproporphyrinogen III + 4 CO2 (R03197, EC 4.1.1.37). Catalysed by uroporphyrinogen decarboxylase: hemE (QMO75_12355).
8) Coproporphyrinogen III => Protoporphyrinogen IX. Coproporphyrinogen III + Oxygen <=> Protoporphyrinogen IX + 2 CO2 + 2 H2O (R03220, EC 1.3.3.3). Catalysed by coproporphyrinogen III oxidase: hemF (QMO75_02075). Alternatively: Coproporphyrinogen III + 2 S-Adenosyl-L-methionine <=> Protoporphyrinogen IX + 2 CO2 + 2 L-Methionine + 2 5'-Deoxyadenosine (R06895, EC 1.3.98.3). Catalysed by oxygen-independent coproporphyrinogen III oxidase: hemN (QMO75_04930).
9) Protoporphyrinogen IX => Protoporphyrin. Protoporphyrinogen IX + 3 Acceptor <=> Protoporphyrin + 3 Reduced acceptor (R12605, EC 1.3.99.-). Catalysed by protoporphyrinogen IX oxidase: hemJ (QMO75_12350).
10) Protoporphyrin => Heme. Protoporphyrin + Fe2+ <=> Heme + 2 H+ (R00310, EC 4.98.1.1). Catalysed by protoporphyrin/coproporphyrin ferrochelatase: hemH (QMO75_08395).

Reaction sequence 13 (genes listed for only part of it)
1) Uroporphyrinogen III => Precorrin 2. Reaction R03194 (cysG), as in step 1 of reaction sequence 11.
2) Precorrin 2 => Precorrin 3A. S-Adenosyl-L-methionine + Precorrin 2 <=> S-Adenosyl-L-homocysteine + Precorrin 3A + H+ (R03948, EC 2.1.1.130). Catalysed by precorrin-2/cobalt-factor-2 C20-methyltransferase: QMO75_08645.
3) Precorrin 3A => Precorrin 3B. Reaction R05217.
4) Precorrin 3B => Precorrin 4. S-Adenosyl-L-methionine + Precorrin 3B <=> S-Adenosyl-L-homocysteine + Precorrin 4 (R05180, EC 2.1.1.131). Catalysed by precorrin-3B C17-methyltransferase / cobalt-factor III methyltransferase: cobJ.
5) Precorrin 4 => Precorrin 5. S-Adenosyl-L-methionine + Precorrin 4 <=> S-Adenosyl-L-homocysteine + Precorrin 5 (R05181, EC 2.1.1.133). Catalysed by precorrin-4/cobalt-precorrin-4 C11-methyltransferase: cobM.
6) Precorrin 5 => Precorrin 6X. Precorrin 6X + Acetate + S-Adenosyl-L-homocysteine <=> Precorrin 5 + S-Adenosyl-L-methionine + H2O (R05219, EC 2.1.1.152). Catalysed by precorrin-6A synthase: cobF (QMO75_12150).
7) Precorrin 6X => Precorrin 6Y. Precorrin 6Y + NADP+ <=> Precorrin 6X + NADPH + H+ (R05150, EC 1.3.1.54). Catalysed by precorrin-6A/cobalt-precorrin-6A reductase: QMO75_08655.
8) Precorrin 6Y => Precorrin 8X. 2 S-Adenosyl-L-methionine + Precorrin 6Y <=> 2 S-Adenosyl-L-homocysteine + Precorrin 8X + CO2 (R05149, EC 2.1.1.132). Catalysed by precorrin-6B C5,15-methyltransferase / cobalt-precorrin-6B C5,C15-methyltransferase: cbiE.
9) Precorrin 8X <=> Hydrogenobyrinate (R05177, EC 5.4.99.61). Catalysed by precorrin-8X/cobalt-precorrin-8 methylmutase: QMO75_08640.
10) Hydrogenobyrinate => Hydrogenobyrinate a,c diamide. Hydrogenobyrinate + 2 L-Glutamine + 2 ATP + 2 H2O <=> Hydrogenobyrinate a,c diamide + 2 Orthophosphate + 2 L-Glutamate + 2 ADP (R05224, EC 6.3.5.9). Catalysed by cobyrinic acid a,c-diamide synthase: QMO75_08675.
11) Hydrogenobyrinate a,c diamide => Cob(II)yrinate a,c diamide. Hydrogenobyrinate a,c diamide + Cobalt ion + ATP + H2O <=> Cob(II)yrinate a,c diamide + Orthophosphate + ADP + H+ (R05227, EC 6.6.1.2). Catalysed by cobaltochelatase CobN: cobN (QMO75_16450); cobaltochelatase CobS: cobS (QMO75_08130); cobaltochelatase CobT: cobT (QMO75_08125).

The pathway described above: Biosynthesis of cofactors - Rhodomicrobium lacus
KEGG pathway rlac01240
Class: Pathway map
